Glycogen and sucrose metabolism in Synechococcus elongatus PCC 7942 = FACHB-805
Subsystem of iMS837_ALA_glucose (SBGlab/GEM-Synechococcus-elongatus-PCC-7942-iMS837), a genome-scale metabolic model of Synechococcus elongatus PCC 7942 = FACHB-805. It holds 3 reactions and 2 genes.
The model file names no subsystems; reactions are grouped by the subsystem or pathway that their identifiers have in BiGG, VMH, KEGG or MetaCyc, so a group may be only a fragment of its pathway.

1. Sucrose phosphate synthase (SPS), EC 2.4.1.14
   D-Fructose 6-phosphate + UDP-glucose -> UDP + Sucrose 6-phosphate + H+  (cytosol)
   Genes: Synpcc7942_0808

2. Sucrose-phosphate phosphatase (SPP), EC 3.1.3.24
   Sucrose 6-phosphate + H2O -> Orthophosphate + Sucrose  (cytosol)
   Genes: Synpcc7942_0808

3. glycogen synthase ADPGlc 4 units (GLCS3)
   4 ADP-glucose <-> 4 ADP + 4 H+ + glycogen 4 units linear glucan  (cytosol)
   Genes: Synpcc7942_2518